One subsystem of NP_bin_17_pep (JianfengLiu1/Biohydrogen_GEMs_iMeta), a genome-scale metabolic model of an organism or community that the file does not name: 4 reactions and 2 genes.
The model file names no subsystems; reactions are grouped by the subsystem or pathway that their identifiers have in BiGG, VMH, KEGG or MetaCyc, so a group may be only a fragment of its pathway.

- Acetaldehyde + Acetyl-CoA + H+ + NADH <=> S-acetoin + CoA + NAD+ in the cytosol. AAAN, encoded by NP_bin_17_GM001343.
- Diacetyl + NADH + H+ => R Acetoin + NAD+ in the cytosol. ACTD_1, encoded by NP_bin_17_GM000581.
- CO2 + H2O <=> H+ + Bicarbonate in the cytosol. HCO3 equilibration reaction (EC 4.2.1.1), spontaneous (no gene). Rhea 10748, 10749; KEGG R00132, R10092; MetaNetX MNXR100482.
- Diacetyl + NADH + H+ => S-acetoin + NAD+ in the cytosol. SAOR, encoded by NP_bin_17_GM000581.

Genes: NP_bin_17_GM001343, NP_bin_17_GM000581

Subsystem: Butanoate metabolism